HalomonasModelFBC (EnuhBlaise/Halomonas-elongata-Genome-Scale-Model): Glycine and Serine Metabolism
Organism: Halomonas
10 reactions and 17 genes.
The model file names no subsystems; reactions are grouped by the subsystem or pathway that their identifiers have in BiGG, VMH, KEGG or MetaCyc, so a group may be only a fragment of its pathway.

1. Alanine glyoxylate aminotransferase  irreversible (AGTi), EC 2.6.1.44
   L-Alanine + Glyoxylate ⇌ Glycine + Pyruvate  (cytosol)
   Genes: fig_2745_489_peg_545

2. Glycine hydroxymethyltransferase, reversible (GHMT2r), EC 2.1.2.1
   L-Serine + 5,6,7,8-Tetrahydrofolate ⇌ Glycine + H2O + 5,10-Methylenetetrahydrofolate  (cytosol)
   Genes: fig_2745_489_peg_727

3. Glycine C-acetyltransferase (GLYAT), EC 2.3.1.37
   Acetyl-CoA + Glycine ⇌ L-2-Amino-3-oxobutanoate + CoA  (cytosol)
   Genes: fig_2745_489_peg_1586

4. Glycerate kinase (GLYCK2), EC 2.7.1.31
   ATP + (R)-Glycerate → D-Glycerate 2-phosphate + ADP + H+  (cytosol)
   Genes: fig_2745_489_peg_36

5. Phosphoglycerate dehydrogenase (PGCD), EC 1.1.1.95
   3-Phospho-D-glycerate + NAD+ → 3-Phosphohydroxypyruvate + H+ + NADH  (cytosol)
   Genes: fig_2745_489_peg_803

6. Phosphoserine transaminase (PSERT), EC 2.6.1.52
   3-Phosphohydroxypyruvate + L-Glutamate → 2-Oxoglutarate + O-Phospho-L-serine  (cytosol)
   Genes: fig_2745_489_peg_3834 or fig_2745_489_peg_545

7. Phosphoserine phosphatase (L-serine) (PSP_L), EC 3.1.3.3
   H2O + O-Phospho-L-serine → Phosphate + L-Serine  (cytosol)
   Genes: fig_2745_489_peg_2990 or fig_2745_489_peg_3019 or fig_2745_489_peg_3890

8. L-serine deaminase (SERD_L), EC 4.3.1.19
   L-Serine → Ammonium + Pyruvate  (cytosol)
   Genes: fig_2745_489_peg_2220 or fig_2745_489_peg_420 or fig_2745_489_peg_654

9. Sarcosine oxidase (SARCOX), EC 1.5.3.1
   H2O + O2 + Sarcosine → Formaldehyde + Glycine + Hydrogen peroxide  (cytosol)
   Genes: fig_2745_489_peg_2246 and fig_2745_489_peg_2247 and fig_2745_489_peg_2248 and fig_2745_489_peg_2249

10. L-threonine dehydrogenase (THRD), EC 1.1.1.103
   NAD+ + L-Threonine → L-2-Amino-3-oxobutanoate + H+ + NADH  (cytosol)
   Genes: fig_2745_489_peg_1740